A KEGG organism pathway
Organism: Dendrobium catenatum (Eukaryotes > Plants > Monocots > Orchid family) (part 1 of 2)
Projected from a reference pathway through KEGG orthologs, so not all of it need apply to this organism.

## Reaction sequence 1
1) L-Glutamate => L-Glutamyl-tRNA(Glu). tRNA(Glu) + L-Glutamate + ATP <=> L-Glutamyl-tRNA(Glu) + Diphosphate + AMP (R05578, EC 6.1.1.17). Catalysed by glutamyl-tRNA synthetase: 110093340, 110101242.
2) L-Glutamyl-tRNA(Glu) => (S)-4-Amino-5-oxopentanoate. L-Glutamyl-tRNA(Glu) + NADPH + H+ <=> (S)-4-Amino-5-oxopentanoate + tRNA(Glu) + NADP+ (R04109, EC 1.2.1.70). Catalysed by glutamyl-tRNA reductase: 110113193.
3) (S)-4-Amino-5-oxopentanoate => 5-Aminolevulinate. 5-Aminolevulinate <=> (S)-4-Amino-5-oxopentanoate (R02272, EC 5.4.3.8). Catalysed by glutamate-1-semialdehyde 2,1-aminomutase: 110107633.
4) 5-Aminolevulinate => Porphobilinogen. 2 5-Aminolevulinate <=> Porphobilinogen + 2 H2O (R00036, EC 4.2.1.24). Catalysed by porphobilinogen synthase: 110109280.
5) Porphobilinogen => Hydroxymethylbilane. 4 Porphobilinogen + H2O <=> Hydroxymethylbilane + 4 Ammonia (R00084, EC 2.5.1.61). Catalysed by hydroxymethylbilane synthase: 110109867.
6) Hydroxymethylbilane => Uroporphyrinogen III. Hydroxymethylbilane <=> Uroporphyrinogen III + H2O (R03165, EC 4.2.1.75). Catalysed by uroporphyrinogen-III synthase: 110114105.
7) Uroporphyrinogen III => Coproporphyrinogen III. Uroporphyrinogen III <=> Coproporphyrinogen III + 4 CO2 (R03197, EC 4.1.1.37). Catalysed by uroporphyrinogen decarboxylase: 110104034, 110106034, 114578968.
8) Coproporphyrinogen III => Protoporphyrinogen IX. Coproporphyrinogen III + Oxygen <=> Protoporphyrinogen IX + 2 CO2 + 2 H2O (R03220, EC 1.3.3.3). Catalysed by coproporphyrinogen III oxidase: 110113337, 110115256.
9) Protoporphyrinogen IX => Protoporphyrin. Protoporphyrinogen IX + 3 Oxygen <=> Protoporphyrin + 3 Hydrogen peroxide (R03222, EC 1.3.3.4). Catalysed by protoporphyrinogen/coproporphyrinogen III oxidase: 110094374, 110100858.
10) Protoporphyrin => Heme. Protoporphyrin + Fe2+ <=> Heme + 2 H+ (R00310, EC 4.98.1.1). Catalysed by protoporphyrin/coproporphyrin ferrochelatase: 110095907, 110109064.

## Reaction sequence 2 (genes listed for only part of it)
1) Chorismate <=> Isochorismate (R01717, EC 5.4.4.2). Catalysed by menaquinone-specific isochorismate synthase: 110101454; isochorismate synthase / 2-succinyl-5-enolpyruvyl-6-hydroxy-3-cyclohexene-1-carboxylate synthase / 2-succinyl-6-hydroxy-2,4-cyclohexadiene-1-carboxylate synthase / o-succinylbenzoate synthase: 110109286.
2) Isochorismate => 2-Succinyl-5-enolpyruvyl-6-hydroxy-3-cyclohexene-1-carboxylate. Isochorismate + 2-Oxoglutarate <=> 2-Succinyl-5-enolpyruvyl-6-hydroxy-3-cyclohexene-1-carboxylate + CO2 (R08165, EC 2.2.1.9). Catalysed by isochorismate synthase / 2-succinyl-5-enolpyruvyl-6-hydroxy-3-cyclohexene-1-carboxylate synthase / 2-succinyl-6-hydroxy-2,4-cyclohexadiene-1-carboxylate synthase / o-succinylbenzoate synthase: 110109286.
3) 2-Succinyl-5-enolpyruvyl-6-hydroxy-3-cyclohexene-1-carboxylate => (1R,6R)-6-Hydroxy-2-succinylcyclohexa-2,4-diene-1-carboxylate. 2-Succinyl-5-enolpyruvyl-6-hydroxy-3-cyclohexene-1-carboxylate <=> (1R,6R)-6-Hydroxy-2-succinylcyclohexa-2,4-diene-1-carboxylate + Pyruvate (R08166, EC 4.2.99.20). Catalysed by isochorismate synthase / 2-succinyl-5-enolpyruvyl-6-hydroxy-3-cyclohexene-1-carboxylate synthase / 2-succinyl-6-hydroxy-2,4-cyclohexadiene-1-carboxylate synthase / o-succinylbenzoate synthase: 110109286.
4) (1R,6R)-6-Hydroxy-2-succinylcyclohexa-2,4-diene-1-carboxylate => 2-Succinylbenzoate. 2-Succinylbenzoate + H2O <=> (1R,6R)-6-Hydroxy-2-succinylcyclohexa-2,4-diene-1-carboxylate (R04031, EC 4.2.1.113). Catalysed by isochorismate synthase / 2-succinyl-5-enolpyruvyl-6-hydroxy-3-cyclohexene-1-carboxylate synthase / 2-succinyl-6-hydroxy-2,4-cyclohexadiene-1-carboxylate synthase / o-succinylbenzoate synthase: 110109286.
5) 2-Succinylbenzoate => 2-Succinylbenzoyl-CoA. ATP + 2-Succinylbenzoate + CoA <=> AMP + Diphosphate + 2-Succinylbenzoyl-CoA (R04030, EC 6.2.1.26). Catalysed by o-succinylbenzoate---CoA ligase: 110103424.
6) 2-Succinylbenzoyl-CoA => 1,4-Dihydroxy-2-naphthoyl-CoA. 2-Succinylbenzoyl-CoA <=> 1,4-Dihydroxy-2-naphthoyl-CoA + H2O (R07263, EC 4.1.3.36). Catalysed by naphthoate synthase: 110116160.
7) 1,4-Dihydroxy-2-naphthoyl-CoA => 1,4-Dihydroxy-2-naphthoate. 1,4-Dihydroxy-2-naphthoyl-CoA + H2O <=> 1,4-Dihydroxy-2-naphthoate + CoA (R07262, EC 3.1.2.28). Catalysed by 1,4-dihydroxy-2-naphthoyl-CoA hydrolase: 110095853, 110096732, 110101193, 110112243.
8) 1,4-Dihydroxy-2-naphthoate => 2-Carboxy-1,4-naphthoquinone. Reaction R12254. No gene is listed for this step.
9) 2-Carboxy-1,4-naphthoquinone + Phytyl diphosphate => 2-Phytyl-1,4-naphthoquinone. Phytyl diphosphate + 2-Carboxy-1,4-naphthoquinone <=> 2-Phytyl-1,4-naphthoquinone + Diphosphate + CO2 (R12255, EC 2.5.1.130). Catalysed by 2-carboxy-1,4-naphthoquinone phytyltransferase: 110102149.
10) 2-Phytyl-1,4-naphthoquinone => Demethylphylloquinol. 2-Phytyl-1,4-naphthoquinone + NADPH + H+ <=> Demethylphylloquinol + NADP+ (R11061, EC 1.6.5.12). Catalysed by demethylphylloquinone reductase: 110115656.
11) Demethylphylloquinol => Phylloquinol. Demethylphylloquinol + S-Adenosyl-L-methionine <=> Phylloquinol + S-Adenosyl-L-homocysteine (R04994, EC 2.1.1.329). Catalysed by demethylphylloquinol methyltransferase: 110110820.

## Reaction sequence 3
1) GTP => 2,5-Diamino-6-(5-phospho-D-ribosylamino)pyrimidin-4(3H)-one. GTP + 4 H2O <=> Formate + 2,5-Diamino-6-(5-phospho-D-ribosylamino)pyrimidin-4(3H)-one + 2 Orthophosphate (R00425, EC 3.5.4.25). Catalysed by 3,4-dihydroxy 2-butanone 4-phosphate synthase / GTP cyclohydrolase II: 110097821, 110115750.
2) 2,5-Diamino-6-(5-phospho-D-ribosylamino)pyrimidin-4(3H)-one => 5-Amino-6-(5'-phosphoribosylamino)uracil. 2,5-Diamino-6-(5-phospho-D-ribosylamino)pyrimidin-4(3H)-one + H2O <=> 5-Amino-6-(5'-phosphoribosylamino)uracil + Ammonia (R03459, EC 3.5.4.26). Catalysed by diaminohydroxyphosphoribosylaminopyrimidine deaminase / 5-amino-6-(5-phosphoribosylamino)uracil reductase: 110095477, 110104591.
3) 5-Amino-6-(5'-phosphoribosylamino)uracil => 5-Amino-6-(5'-phospho-D-ribitylamino)uracil. 5-Amino-6-(5'-phospho-D-ribitylamino)uracil + NADP+ <=> 5-Amino-6-(5'-phosphoribosylamino)uracil + NADPH + H+ (R03458, EC 1.1.1.193). Catalysed by diaminohydroxyphosphoribosylaminopyrimidine deaminase / 5-amino-6-(5-phosphoribosylamino)uracil reductase: 110095477, 110104591.
4) 5-Amino-6-(5'-phospho-D-ribitylamino)uracil => 5-Amino-6-(1-D-ribitylamino)uracil. 5-Amino-6-(5'-phospho-D-ribitylamino)uracil + H2O <=> 5-Amino-6-(1-D-ribitylamino)uracil + Orthophosphate (R07280, EC 3.1.3.104). Catalysed by FMN hydrolase / 5-amino-6-(5-phospho-D-ribitylamino)uracil phosphatase: 110098496, 110113464; 5-amino-6-(5-phospho-D-ribitylamino)uracil phosphatase: 110099993.
5) New starting compound: D-Ribulose 5-phosphate => L-3,4-Dihydroxybutan-2-one 4-phosphate. D-Ribulose 5-phosphate <=> L-3,4-Dihydroxybutan-2-one 4-phosphate + Formate (R07281, EC 4.1.99.12). Catalysed by 3,4-dihydroxy 2-butanone 4-phosphate synthase / GTP cyclohydrolase II: 110097821, 110115750.
6) 5-Amino-6-(1-D-ribitylamino)uracil + L-3,4-Dihydroxybutan-2-one 4-phosphate => 6,7-Dimethyl-8-(D-ribityl)lumazine. 5-Amino-6-(1-D-ribitylamino)uracil + L-3,4-Dihydroxybutan-2-one 4-phosphate <=> 6,7-Dimethyl-8-(D-ribityl)lumazine + 2 H2O + Orthophosphate (R04457, EC 2.5.1.78). Catalysed by 6,7-dimethyl-8-ribityllumazine synthase: 110113848.
7) 6,7-Dimethyl-8-(D-ribityl)lumazine => Riboflavin. 2 6,7-Dimethyl-8-(D-ribityl)lumazine <=> Riboflavin + 5-Amino-6-(1-D-ribitylamino)uracil (R00066, EC 2.5.1.9). Catalysed by riboflavin synthase: 110106198.
8) Riboflavin => FMN. ATP + Riboflavin <=> ADP + FMN (R00549, EC 2.7.1.26). Catalysed by riboflavin kinase: 110093106; riboflavin kinase / FMN hydrolase: 110095958, 110108380.
9) FMN => FAD. ATP + FMN <=> Diphosphate + FAD (R00161, EC 2.7.7.2). Catalysed by FAD synthetase: 110116463.

## Reaction sequence 4
1) D-Fructose 6-phosphate => D-Mannose 6-phosphate. D-Mannose 6-phosphate <=> D-Fructose 6-phosphate (R00772, EC 5.3.1.8). Catalysed by mannose-6-phosphate isomerase: 110114915.
2) D-Mannose 6-phosphate <=> D-Mannose 1-phosphate (R01818, EC 5.4.2.8). Catalysed by phosphomannomutase: 110097581.
3) D-Mannose 1-phosphate => GDP-mannose. GTP + D-Mannose 1-phosphate <=> Diphosphate + GDP-mannose (R00885, EC 2.7.7.13). Catalysed by mannose-1-phosphate guanylyltransferase: 110099269, 110103545, 110114184.
4) GDP-mannose <=> GDP-L-galactose (R00889, EC 5.1.3.18). Catalysed by GDP-D-mannose 3', 5'-epimerase: 110110035.
5) GDP-L-galactose => beta-L-Galactose 1-phosphate. GDP-L-galactose + D-Mannose 1-phosphate <=> beta-L-Galactose 1-phosphate + GDP-mannose (R07678, EC 2.7.7.69). Catalysed by GDP-L-galactose phosphorylase: 110100274, 110110074, 110116602.
6) beta-L-Galactose 1-phosphate => L-Galactose. beta-L-Galactose 1-phosphate + H2O <=> L-Galactose + Orthophosphate (R07674, EC 3.1.3.93). Catalysed by inositol-phosphate phosphatase / L-galactose 1-phosphate phosphatase: 110108213.
7) L-Galactose => L-Galactono-1,4-lactone. L-Galactose + NAD+ <=> L-Galactono-1,4-lactone + NADH + H+ (R07675, EC 1.1.1.316). Catalysed by L-galactose dehydrogenase: 110113925.
8) L-Galactono-1,4-lactone => Ascorbate. L-Galactono-1,4-lactone + 2 Ferricytochrome c <=> Ascorbate + 2 Ferrocytochrome c + 2 H+ (R00640, EC 1.3.2.3). Catalysed by L-galactono-1,4-lactone dehydrogenase: 110114488.

## Reaction sequence 5 (genes listed for only part of it)
1) GTP => Formamidopyrimidine nucleoside triphosphate. GTP + H2O <=> Formamidopyrimidine nucleoside triphosphate (R00428, EC 3.5.4.16). Catalysed by GTP cyclohydrolase IA: 110093120, 110111713.
2) Formamidopyrimidine nucleoside triphosphate => 2,5-Diaminopyrimidine nucleoside triphosphate. Formamidopyrimidine nucleoside triphosphate + H2O <=> 2,5-Diaminopyrimidine nucleoside triphosphate + Formate (R05046, EC 3.5.4.16). Catalysed by GTP cyclohydrolase IA: 110093120, 110111713.
3) 2,5-Diaminopyrimidine nucleoside triphosphate <=> 2,5-Diamino-6-(5'-triphosphoryl-3',4'-trihydroxy-2'-oxopentyl)-amino-4-oxopyrimidine (R05048, EC 3.5.4.16). Catalysed by GTP cyclohydrolase IA: 110093120, 110111713.
4) 2,5-Diamino-6-(5'-triphosphoryl-3',4'-trihydroxy-2'-oxopentyl)-amino-4-oxopyrimidine => 7,8-Dihydroneopterin 3'-triphosphate. 7,8-Dihydroneopterin 3'-triphosphate + H2O <=> 2,5-Diamino-6-(5'-triphosphoryl-3',4'-trihydroxy-2'-oxopentyl)-amino-4-oxopyrimidine (R04639, EC 3.5.4.16). Catalysed by GTP cyclohydrolase IA: 110093120, 110111713.
5) 7,8-Dihydroneopterin 3'-triphosphate => Dihydroneopterin phosphate. Reaction R04638. No gene is listed for this step.
6) Dihydroneopterin phosphate => 7,8-Dihydroneopterin. Reaction R04621. No gene is listed for this step.
- Alternative to steps 5-6: 7,8-Dihydroneopterin 3'-triphosphate => 7,8-Dihydroneopterin. 7,8-Dihydroneopterin 3'-triphosphate + 3 H2O <=> 7,8-Dihydroneopterin + 3 Orthophosphate (R04620, EC 3.1.3.1). Catalysed by alkaline phosphatase D: 110114147.
7) 7,8-Dihydroneopterin => 6-(Hydroxymethyl)-7,8-dihydropterin. 7,8-Dihydroneopterin <=> Glycolaldehyde + 6-(Hydroxymethyl)-7,8-dihydropterin (R03504, EC 4.1.2.25). Catalysed by 7,8-dihydroneopterin aldolase/epimerase/oxygenase: 110102772.
8) 6-(Hydroxymethyl)-7,8-dihydropterin => 6-Hydroxymethyl-7,8-dihydropterin diphosphate. ATP + 6-(Hydroxymethyl)-7,8-dihydropterin <=> AMP + 6-Hydroxymethyl-7,8-dihydropterin diphosphate (R03503, EC 2.7.6.3). Catalysed by 2-amino-4-hydroxy-6-hydroxymethyldihydropteridine diphosphokinase / dihydropteroate synthase: 110102673.
9) From the product of step 7: 6-(Hydroxymethyl)-7,8-dihydropterin => Dihydropteroate. 6-(Hydroxymethyl)-7,8-dihydropterin + 4-Aminobenzoate <=> Dihydropteroate + H2O (R03066, EC 2.5.1.15). Catalysed by 2-amino-4-hydroxy-6-hydroxymethyldihydropteridine diphosphokinase / dihydropteroate synthase: 110102673.
10) From the product of step 8: 6-Hydroxymethyl-7,8-dihydropterin diphosphate => Dihydropteroate. 6-Hydroxymethyl-7,8-dihydropterin diphosphate + 4-Aminobenzoate <=> Diphosphate + Dihydropteroate (R03067, EC 2.5.1.15). Catalysed by 2-amino-4-hydroxy-6-hydroxymethyldihydropteridine diphosphokinase / dihydropteroate synthase: 110102673.
11) Dihydropteroate => Dihydrofolate. ATP + Dihydropteroate + L-Glutamate <=> ADP + Orthophosphate + Dihydrofolate (R02237, EC 6.3.2.12, 6.3.2.17). Catalysed by folylpolyglutamate synthase: 110094969, 110105744, 110114486; dihydrofolate synthase: 110094420.
12) Dihydrofolate <=> Tetrahydrofolate. Tetrahydrofolate + NAD+ <=> Dihydrofolate + NADH + H+ (R00936, EC 1.5.1.3). Catalysed by dihydrofolate reductase / thymidylate synthase: 110095917, 110107974. Alternatively: Tetrahydrofolate + NADP+ <=> Dihydrofolate + NADPH + H+ (R00939, EC 1.5.1.3). Catalysed by dihydrofolate reductase / thymidylate synthase: 110095917, 110107974.

## Reaction sequence 6
1) Phytyl diphosphate + Homogentisate => 2-Methyl-6-phytylquinol. Phytyl diphosphate + Homogentisate <=> 2-Methyl-6-phytylquinol + Diphosphate + CO2 (R07500, EC 2.5.1.115). Catalysed by homogentisate phytyltransferase / homogentisate geranylgeranyltransferase: 110092574, 110114682, 110114683.
2) 2-Methyl-6-phytylquinol => 2,3-Dimethyl-5-phytylquinol. 2-Methyl-6-phytylquinol + S-Adenosyl-L-methionine <=> 2,3-Dimethyl-5-phytylquinol + S-Adenosyl-L-homocysteine (R07501, EC 2.1.1.295). Catalysed by MPBQ/MSBQ methyltransferase: 110110033.
3) 2,3-Dimethyl-5-phytylquinol <=> gamma-Tocopherol (R07502, EC 5.5.1.24). Catalysed by tocopherol cyclase: 110106522.
4) gamma-Tocopherol => alpha-Tocopherol. S-Adenosyl-L-methionine + gamma-Tocopherol <=> S-Adenosyl-L-homocysteine + alpha-Tocopherol (R07236, EC 2.1.1.95). Catalysed by tocopherol O-methyltransferase: 110115783.
5) From the product of step 1: 2-Methyl-6-phytylquinol <=> delta-Tocopherol (R07503, EC 5.5.1.24). Catalysed by tocopherol cyclase: 110106522.
6) delta-Tocopherol => beta-Tocopherol. delta-Tocopherol + S-Adenosyl-L-methionine <=> beta-Tocopherol + S-Adenosyl-L-homocysteine (R07504, EC 2.1.1.95). Catalysed by tocopherol O-methyltransferase: 110115783.
7) From the substrate of step 1: Geranylgeranyl diphosphate + Homogentisate => 6-Geranylgeranyl-2-methylbenzene-1,4-diol. Geranylgeranyl diphosphate + Homogentisate <=> Diphosphate + 6-Geranylgeranyl-2-methylbenzene-1,4-diol + CO2 (R10708, EC 2.5.1.116). Catalysed by homogentisate phytyltransferase / homogentisate geranylgeranyltransferase: 110092574, 110114682, 110114683.
8) 6-Geranylgeranyl-2-methylbenzene-1,4-diol => 6-Geranylgeranyl-2,3-dimethylbenzene-1,4-diol. S-Adenosyl-L-methionine + 6-Geranylgeranyl-2-methylbenzene-1,4-diol <=> S-Adenosyl-L-homocysteine + 6-Geranylgeranyl-2,3-dimethylbenzene-1,4-diol (R10710, EC 2.1.1.295). Catalysed by MPBQ/MSBQ methyltransferase: 110110033.
9) 6-Geranylgeranyl-2,3-dimethylbenzene-1,4-diol => gamma-Tocotrienol. gamma-Tocotrienol <=> 6-Geranylgeranyl-2,3-dimethylbenzene-1,4-diol (R10624, EC 5.5.1.24). Catalysed by tocopherol cyclase: 110106522.
10) gamma-Tocotrienol => alpha-Tocotrienol. S-Adenosyl-L-methionine + gamma-Tocotrienol <=> S-Adenosyl-L-homocysteine + alpha-Tocotrienol (R10491, EC 2.1.1.95). Catalysed by tocopherol O-methyltransferase: 110115783.
11) From the product of step 7: 6-Geranylgeranyl-2-methylbenzene-1,4-diol => delta-Tocotrienol. delta-Tocotrienol <=> 6-Geranylgeranyl-2-methylbenzene-1,4-diol (R10623, EC 5.5.1.24). Catalysed by tocopherol cyclase: 110106522.
12) delta-Tocotrienol => beta-Tocotrienol. S-Adenosyl-L-methionine + delta-Tocotrienol <=> S-Adenosyl-L-homocysteine + beta-Tocotrienol (R10492, EC 2.1.1.95). Catalysed by tocopherol O-methyltransferase: 110115783.

## Reaction sequence 7 (genes listed for only part of it)
1) Glycine + NAD+ => ADP-5-ethyl-4-methylthiazole-2-carboxylate. NAD+ + Glycine + [Protein]-L-cysteine <=> ADP-5-ethyl-4-methylthiazole-2-carboxylate + Nicotinamide + [Protein]-dehydroalanine + 3 H2O (R10685, EC 2.4.2.60). Catalysed by cysteine-dependent adenosine diphosphate thiazole synthase: 110108175.
2) ADP-5-ethyl-4-methylthiazole-2-carboxylate => 2-(2-Carboxy-4-methylthiazol-5-yl)ethyl phosphate. Reaction R10711. No gene is listed for this step.
3) New starting compound: Aminoimidazole ribotide => 4-Amino-2-methyl-5-(phosphooxymethyl)pyrimidine. Aminoimidazole ribotide + S-Adenosyl-L-methionine <=> 4-Amino-2-methyl-5-(phosphooxymethyl)pyrimidine + 5'-Deoxyadenosine + L-Methionine + Formate + CO (R03472, EC 4.1.99.17). Catalysed by phosphomethylpyrimidine synthase: 110113539.
4) 4-Amino-2-methyl-5-(phosphooxymethyl)pyrimidine => 4-Amino-5-hydroxymethyl-2-methylpyrimidine diphosphate. ATP + 4-Amino-2-methyl-5-(phosphooxymethyl)pyrimidine <=> ADP + 4-Amino-5-hydroxymethyl-2-methylpyrimidine diphosphate (R04509, EC 2.7.4.7). Catalysed by hydroxymethylpyrimidine kinase / phosphomethylpyrimidine kinase / thiamine-phosphate diphosphorylase: 110115960.
5) 4-Amino-5-hydroxymethyl-2-methylpyrimidine diphosphate + 2-(2-Carboxy-4-methylthiazol-5-yl)ethyl phosphate => Thiamin monophosphate. 4-Amino-5-hydroxymethyl-2-methylpyrimidine diphosphate + 2-(2-Carboxy-4-methylthiazol-5-yl)ethyl phosphate <=> Thiamin monophosphate + Diphosphate + CO2 (R10712, EC 2.5.1.3). Catalysed by hydroxymethylpyrimidine kinase / phosphomethylpyrimidine kinase / thiamine-phosphate diphosphorylase: 110115960.
6) Thiamin monophosphate => Thiamine. Thiamin monophosphate + H2O <=> Thiamine + Orthophosphate (R02135, EC 3.1.3.100). Catalysed by thiamine phosphate phosphatase / amino-HMP aminohydrolase: 110097356.
7) Thiamine => Thiamin diphosphate. ATP + Thiamine <=> AMP + Thiamin diphosphate (R00619, EC 2.7.6.2). Catalysed by thiamine pyrophosphokinase: 110092083, 110109475.

## Reaction sequence 8
1) UMP <=> UDP. ATP + UMP <=> ADP + UDP (R00158, EC 2.7.4.14, 2.7.4.22). Catalysed by uridylate kinase: 110095340, 114579916; UMP-CMP kinase: 110101710, 110104762, 110110605.
2) UDP <=> UTP. ATP + UDP <=> ADP + UTP (R00156, EC 2.7.4.6). Catalysed by nucleoside-diphosphate kinase: 110094516, 110098618, 110103270, 114579479.
3) UTP => CTP. ATP + UTP + Ammonia <=> ADP + Orthophosphate + CTP (R00571, EC 6.3.4.2). Catalysed by CTP synthase: 110092242, 110100722, 110102365, 110105632, 110108471, 110111805. Alternatively: ATP + UTP + L-Glutamine + H2O <=> ADP + Orthophosphate + CTP + L-Glutamate (R00573, EC 6.3.4.2). Catalysed by CTP synthase: 110092242, 110100722, 110102365, 110105632, 110108471, 110111805.
4) CTP <=> CDP. ATP + CDP <=> ADP + CTP (R00570, EC 2.7.4.6). Catalysed by nucleoside-diphosphate kinase: 110094516, 110098618, 110103270, 114579479.

## Reaction sequence 9
1) L-Aspartate => Iminoaspartate. L-Aspartate + Oxygen <=> Iminoaspartate + Hydrogen peroxide (R00481, EC 1.4.3.16). Catalysed by L-aspartate oxidase: 110111373.
2) Iminoaspartate => Quinolinate. Quinolinate + 2 H2O + Orthophosphate <=> Iminoaspartate + Glycerone phosphate (R04292, EC 2.5.1.72). Catalysed by quinolinate synthase: 110100764.
3) Quinolinate => Nicotinate D-ribonucleotide. Nicotinate D-ribonucleotide + Diphosphate + CO2 <=> Quinolinate + 5-Phospho-alpha-D-ribose 1-diphosphate (R03348, EC 2.4.2.19). Catalysed by nicotinate-nucleotide pyrophosphorylase (carboxylating): 110114840, 110116375.
4) Nicotinate D-ribonucleotide => Deamino-NAD+. ATP + Nicotinate D-ribonucleotide <=> Diphosphate + Deamino-NAD+ (R03005, EC 2.7.7.1, 2.7.7.18). Catalysed by nicotinamide mononucleotide adenylyltransferase: 110097347.
5) Deamino-NAD+ => NAD+. ATP + Deamino-NAD+ + L-Glutamine + H2O <=> AMP + Diphosphate + NAD+ + L-Glutamate (R00257, EC 6.3.5.1). Catalysed by NAD+ synthase (glutamine-hydrolysing): 110112549.

## Reaction sequence 10
1) Pantothenate => D-4'-Phosphopantothenate. ATP + Pantothenate <=> ADP + D-4'-Phosphopantothenate (R03018, EC 2.7.1.33). Catalysed by type II pantothenate kinase: 110109922, 110114340.
2) D-4'-Phosphopantothenate => (R)-4'-Phosphopantothenoyl-L-cysteine. ATP + D-4'-Phosphopantothenate + L-Cysteine <=> AMP + Diphosphate + (R)-4'-Phosphopantothenoyl-L-cysteine (R04230, EC 6.3.2.51). Catalysed by phosphopantothenate---cysteine ligase (ATP): 110111014.
3) (R)-4'-Phosphopantothenoyl-L-cysteine => Pantetheine 4'-phosphate. (R)-4'-Phosphopantothenoyl-L-cysteine <=> Pantetheine 4'-phosphate + CO2 (R03269, EC 4.1.1.36). Catalysed by phosphopantothenoylcysteine decarboxylase: 110093552, 110112944.
4) Pantetheine 4'-phosphate => Dephospho-CoA. ATP + Pantetheine 4'-phosphate <=> Diphosphate + Dephospho-CoA (R03035, EC 2.7.7.3). Catalysed by pantetheine-phosphate adenylyltransferase: 110096531.
5) Dephospho-CoA => CoA. ATP + Dephospho-CoA <=> ADP + CoA (R00130, EC 2.7.1.24). Catalysed by dephospho-CoA kinase: 110116429.

## Reaction sequence 11
1) Pimeloyl-[acyl-carrier protein] => 8-Amino-7-oxononanoate. Pimeloyl-[acyl-carrier protein] + L-Alanine <=> 8-Amino-7-oxononanoate + Acyl-carrier protein + CO2 (R10124, EC 2.3.1.47). Catalysed by 8-amino-7-oxononanoate synthase: 110095014.
2) New starting compound: Pimeloyl-CoA => 8-Amino-7-oxononanoate. Pimeloyl-CoA + L-Alanine <=> 8-Amino-7-oxononanoate + CoA + CO2 (R03210, EC 2.3.1.47). Catalysed by 8-amino-7-oxononanoate synthase: 110095014.
3) 8-Amino-7-oxononanoate => 7,8-Diaminononanoate. S-Adenosyl-L-methionine + 8-Amino-7-oxononanoate <=> S-Adenosyl-4-methylthio-2-oxobutanoate + 7,8-Diaminononanoate (R03231, EC 2.6.1.62). Catalysed by bifunctional dethiobiotin synthetase / spermidine---8-amino-7-oxononanoate transaminase: 110094535.
4) 7,8-Diaminononanoate => Dethiobiotin. ATP + 7,8-Diaminononanoate + CO2 <=> ADP + Orthophosphate + Dethiobiotin (R03182, EC 6.3.3.3). Catalysed by bifunctional dethiobiotin synthetase / spermidine---8-amino-7-oxononanoate transaminase: 110094535.
5) Dethiobiotin => Biotin. Dethiobiotin + Sulfur donor + 2 S-Adenosyl-L-methionine + 2 e- + 2 H+ <=> Biotin + 2 L-Methionine + 2 5'-Deoxyadenosine (R01078, EC 2.8.1.6). Catalysed by biotin synthase: 110095699, 110105323.

## Reaction sequence 12
1) GTP => (8S)-3',8-Cyclo-7,8-dihydroguanosine 5'-triphosphate. GTP + S-Adenosyl-L-methionine + Reduced acceptor <=> (8S)-3',8-Cyclo-7,8-dihydroguanosine 5'-triphosphate + 5'-Deoxyadenosine + L-Methionine + Acceptor (R09394, EC 4.1.99.22). Catalysed by GTP 3',8-cyclase: 110106457.
2) (8S)-3',8-Cyclo-7,8-dihydroguanosine 5'-triphosphate => Precursor Z. (8S)-3',8-Cyclo-7,8-dihydroguanosine 5'-triphosphate + H2O <=> Precursor Z + Diphosphate (R11372, EC 4.6.1.17). Catalysed by cyclic pyranopterin monophosphate synthase: 110095156.
3) Precursor Z => Molybdopterin. Precursor Z + 2 Thiocarboxy-[sulfur-carrier protein] <=> Molybdopterin + 2 Sulfur-carrier protein (R09395, EC 2.8.1.12). Catalysed by molybdopterin synthase catalytic subunit: 110106295.
4) Molybdopterin => Adenylated molybdopterin. ATP + Molybdopterin <=> Diphosphate + Adenylated molybdopterin (R09726, EC 2.7.7.75). Catalysed by gephyrin: 110110447.
5) Adenylated molybdopterin => Molybdoenzyme molybdenum cofactor. Adenylated molybdopterin + Molybdate <=> Molybdoenzyme molybdenum cofactor + AMP + H2O (R09735, EC 2.10.1.1). Catalysed by gephyrin: 110110447.

## Reaction sequence 13
1) IMP => N6-(1,2-Dicarboxyethyl)-AMP. GTP + IMP + L-Aspartate <=> GDP + Orthophosphate + N6-(1,2-Dicarboxyethyl)-AMP (R01135, EC 6.3.4.4). Catalysed by adenylosuccinate synthase: 110104227.

The pathway described above: Biosynthesis of cofactors - Dendrobium catenatum
KEGG pathway dct01240
Class: Pathway map
